Aromatic Compounds Degradation, B Ketoadipate pathway in an organism or community that the file does not name
Subsystem of SRR9275034.asm1 (Gibbons-Lab/2021_microbiome_course_data), a genome-scale metabolic model of an organism or community that the file does not name. It holds 4 reactions and 1 gene.
The model file names no subsystems; reactions are grouped by the subsystem or pathway that their identifiers have in BiGG, VMH, KEGG or MetaCyc, so a group may be only a fragment of its pathway.

reaction | equation | compartment | EC | gene rule | PMID
3-oxoadipate enol-lactone hydrolase | 5-Oxo-4,5-dihydrofuran-2-acetate + H2O => 3-Oxoadipate + H+ | cytosol | 3.1.1.24 | - | -
3-oxoadipate CoA-transferase | 3-Oxoadipate + Succinyl-CoA => 3-Oxoadipyl-CoA + Succinate | cytosol | 2.8.3.6 | - | -
Protocatechuate 3 4 dioxygenase | 3,4-Dihydroxybenzoate + O2 => Cis,cis-Butadiene-1,2,4-tricarboxylate + 2 H+ | cytosol | 1.13.11.3 | - | -
3 carboxy cis cis muconate cycloisomerase | Cis,cis-Butadiene-1,2,4-tricarboxylate + H+ => 4-Carboxymuconolactone | cytosol | 5.5.1.2 | k141_49_72 | -